# Bacterial chemotaxis - Mycobacterium sp. JS623
KEGG pathway msa02030
Organism: Mycobacterium sp. JS623 (Prokaryotes > Bacteria > Actinomycetota > Mycobacterium)
Genes are placed on KEGG's reference pathway by orthology. The organism may not use every step.
Class: Cellular Processes > Cell motility

Interactions and regulation (reference wiring, genes placed by orthology)
D-Ribose activates Mycsm_02436 [rbsB].

Genes
Mycsm_02436: monosaccharide ABC transporter substrate-binding protein, CUT2 family [K10439]
Mycsm_05307: chemotaxis response regulator containing a CheY-like receiver domain and a methylesterase domain [K03412; EC 3.1.1.61, 3.5.1.44]
Mycsm_05309: PAS domain S-box [K13924; EC 2.1.1.80, 3.1.1.61]
